Nucleotide Salvage Pathway in an organism or community that the file does not name
Subsystem of iHQW-TK (6) (AlCenme1/SM-GSMM-H.walsbyi), a genome-scale metabolic model of an organism or community that the file does not name. It holds 78 reactions and 42 genes.
The model file names no subsystems; reactions are grouped by the subsystem or pathway that their identifiers have in BiGG, VMH, KEGG or MetaCyc, so a group may be only a fragment of its pathway.

reaction | equation | compartment | EC | gene rule | PMID
3'-nucleotidase (CMP) (periplasm) | 3 CMP + H2O => Cytidine + Phosphate | periplasm | 3.1.3.6 | WP_048066895.1 | -
3'-nucleotidase (AMP) (periplasm) | 3 AMP + H2O => Adenosine + Phosphate | periplasm | 3.1.3.6 | WP_048066895.1 | -
Adenylate kinase | AMP + ATP <=> 2 ADP | cytosol | 2.7.4.3 | WP_011572558.1 or WP_020966579.1 | -
Adentylate kinase (GTP) | AMP + GTP <=> ADP + GDP | cytosol | 2.7.4.10, 2.7.4.4 | WP_020966579.1 | -
Adentylate kinase (ITP) | AMP + ITP <=> ADP + IDP | cytosol | - | WP_020966579.1 | -
Adenylate cyclase | ATP => CAMP + Diphosphate | cytosol | 4.6.1.1 | WP_011571813.1 | -
3',5'-cyclic-nucleotide phosphodiesterase | CAMP + H2O => AMP + H+ | cytosol | 3.1.4.17, 3.1.4.53 | WP_011572220.1 | -
ADPribose diphosphatase | ADPribose + H2O => AMP + 2 H+ + Alpha-D-Ribose 5-phosphate | cytosol | 3.6.1.13 | WP_011571296.1 or WP_011572291.1 or WP_011572369.1 or WP_011572671.1 | -
Cytidylate kinase (CMP) | ATP + CMP <=> ADP + CDP | cytosol | 2.7.4.14, 2.7.4.25 | WP_011571987.1 | -
Nucleoside-diphosphate kinase (ATP:CDP) | ATP + CDP <=> ADP + CTP | cytosol | 2.7.4.6 | WP_011572100.1 | -
Nucleoside-triphosphatase (CTP) | CTP + H2O => CDP + H+ + Phosphate | cytosol | 3.6.1.15, 3.6.1.5 | WP_048066926.1 | -
Pyruvate kinase(4) | CDP + H+ + Phosphoenolpyruvate => CTP + Pyruvate | cytosol | 2.7.1.40 | WP_011570853.1 | -
Nucleoside triphosphate pyrophosphorylase (ctp) | CTP + H2O => CMP + H+ + Diphosphate | cytosol | 3.6.1.65, 3.6.1.8, 3.6.1.9 | WP_011570739.1 | -
Ribonucleoside triphosphate reductase  CTP | CTP + Reduced thioredoxin => DCTP + H2O + Oxidized thioredoxin | cytosol | 1.17.4.2 | - | -
DCTP deaminase | DCTP + H2O + H+ => DUTP + Ammonium | cytosol | 3.5.4.13 | WP_011570566.1 or (WP_011571740.1 and WP_011572323.1) | -
Nucleoside-diphosphate kinase (ATP:dUDP) | ATP + DUDP <=> ADP + DUTP | cytosol | 2.7.4.6 | WP_011572100.1 | -
Nucleoside-diphosphate kinase (ATP:dCDP) | ATP + DCDP <=> ADP + DCTP | cytosol | 2.7.4.6 | WP_011572100.1 | -
Nucleoside triphosphate pyrophosphorylase (dctp) | DCTP + H2O => DCMP + H+ + Diphosphate | cytosol | 3.6.1.12, 3.6.1.65, 3.6.1.9 | WP_011570739.1 | -
Cytidylate kinase (dCMP) | ATP + DCMP <=> ADP + DCDP | cytosol | 2.7.4.13, 2.7.4.14, 2.7.4.25 | WP_011571987.1 | -
5'-nucleotidase (dCMP) | DCMP + H2O => Deoxycytidine + Phosphate | cytosol | 3.1.3.5, 3.1.3.89 | WP_048066895.1 | -
Deoxycytidine deaminase | Deoxycytidine + H2O + H+ => Deoxyuridine + Ammonium | cytosol | 3.5.4.5 | WP_011571873.1 | -
Deoxyuridine kinase (ATP:Deoxyuridine) | ATP + Deoxyuridine => ADP + DUMP + H+ | cytosol | 2.7.1.145, 2.7.1.21 | WP_011571070.1 | -
5'-nucleotidase (dUMP) | DUMP + H2O => Deoxyuridine + Phosphate | cytosol | 3.1.3.5, 3.1.3.89 | WP_011572275.1 or WP_048066895.1 | -
Thymidylate synthase | DUMP + 5,10-Methylenetetrahydrofolate => 7,8-Dihydrofolate + DTMP | cytosol | 2.1.1.45 | WP_011571693.1 | -
DTMP kinase | ATP + DTMP <=> ADP + DTDP | cytosol | 2.7.4.12, 2.7.4.13, 2.7.4.9 | WP_011572351.1 | -
Nucleoside-diphosphate kinase (ATP:dTDP) | ATP + DTDP <=> ADP + DTTP | cytosol | 2.7.4.6 | WP_011572100.1 | -
RE2954 | DTDP + H+ + Phosphoenolpyruvate => DTTP + Pyruvate | cytosol | - | - | -
5'-nucleotidase (dTMP) | DTMP + H2O => Phosphate + Thymidine | cytosol | 3.1.3.35, 3.1.3.5, 3.1.3.89 | WP_011572275.1 or WP_048066895.1 | -
Thymidine kinase (ATP:thymidine) | ATP + Thymidine => ADP + DTMP + H+ | cytosol | 2.7.1.145, 2.7.1.21 | WP_011571070.1 or WP_011572351.1 | -
Uridylate kinase (dUMP) | ATP + DUMP <=> ADP + DUDP | cytosol | 2.7.4.13, 2.7.4.4, 2.7.4.9 | WP_011570394.1 | -
Ribonucleoside-diphosphate reductase (CDP) | CDP + Reduced thioredoxin => DCDP + H2O + Oxidized thioredoxin | cytosol | 1.17.4.1 | WP_011570909.1 or WP_011571741.1 | -
Ribonucleoside-diphosphate reductase (CDP) (glutaredoxin) | CDP + Glutaredoxin (reduced) => DCDP + Glutaredoxin (oxidized) + H2O | cytosol | - | WP_011570943.1 | -
Deoxyadenylate kinase | ATP + DAMP <=> ADP + DADP | cytosol | 2.7.4.11, 2.7.4.13, 2.7.4.3 | WP_011572558.1 or WP_020966579.1 | -
Nucleoside-diphosphate kinase (ATP:dADP) | ATP + DADP <=> ADP + DATP | cytosol | 2.7.4.6 | WP_011572100.1 | -
Dihydrouracil dehydrogenase (NAD) | 5,6-dihydrouracil + Nicotinamide adenine dinucleotide <=> H+ + Nicotinamide adenine dinucleotide - reduced + Uracil | cytosol | 1.3.1.1 | - | -
Pyrimidine-nucleoside phosphorylase (uracil) | Phosphate + Uridine <=> Alpha-D-Ribose 1-phosphate + Uracil | cytosol | 2.4.2.2, 2.4.2.3 | WP_011571874.1 | -
Purine-nucleoside phosphorylase (Inosine) | Inosine + Phosphate <=> Hypoxanthine + Alpha-D-Ribose 1-phosphate | cytosol | 2.4.2.1, 2.4.2.15 | - | -
Hypoxanthine dehydrogenase | H2O + Hypoxanthine + Nicotinamide adenine dinucleotide => H+ + Nicotinamide adenine dinucleotide - reduced + Xanthine | cytosol | 1.17.1.4 | WP_011571214.1 or WP_011571216.1 or WP_231858905.1 | -
Purine-nucleoside phosphorylase (Xanthosine) | Phosphate + Xanthosine <=> Alpha-D-Ribose 1-phosphate + Xanthine | cytosol | 2.4.2.-, 2.4.2.1 | - | -
Xanthine dehydrogenase | H2O + Nicotinamide adenine dinucleotide + Xanthine => H+ + Nicotinamide adenine dinucleotide - reduced + Urate | cytosol | 1.17.1.4 | WP_011571214.1 or WP_011571216.1 or WP_231858905.1 | -
Xanthine phosphoribosyltransferase | 5-Phospho-alpha-D-ribose 1-diphosphate + Xanthine => Diphosphate + Xanthosine 5'-phosphate | cytosol | 2.4.2.22, 2.4.2.8 | WP_011570550.1 or WP_011572431.1 | -
5'-nucleotidase (XMP) | H2O + Xanthosine 5'-phosphate => Phosphate + Xanthosine | cytosol | 3.1.3.5 | WP_011571946.1 or WP_048066895.1 | -
Hypoxanthine phosphoribosyltransferase (Hypoxanthine) | Hypoxanthine + 5-Phospho-alpha-D-ribose 1-diphosphate => IMP + Diphosphate | cytosol | 2.4.2.8 | WP_011570550.1 | -
5'-nucleotidase (IMP) | H2O + IMP => Inosine + Phosphate | cytosol | 3.1.3.5, 3.1.3.99 | WP_048066895.1 | -
Purine-nucleoside phosphorylase (Deoxyinosine) | Deoxyinosine + Phosphate <=> 2-Deoxy-D-ribose 1-phosphate + Hypoxanthine | cytosol | 2.4.2.1, 2.4.2.4 | - | -
Purine-nucleoside phosphorylase (Deoxyadenosine) | Deoxyadenosine + Phosphate <=> 2-Deoxy-D-ribose 1-phosphate + Adenine | cytosol | 2.4.2.1 | - | -
Purine-nucleoside phosphorylase (Deoxyguanosine) | Deoxyguanosine + Phosphate <=> 2-Deoxy-D-ribose 1-phosphate + Guanine | cytosol | 2.4.2.1, 2.4.2.4 | - | -
Guanine deaminase | Guanine + H2O + H+ => Ammonium + Xanthine | cytosol | 3.5.4.3 | WP_011572568.1 | -
Guanine phosphoribosyltransferase | Guanine + 5-Phospho-alpha-D-ribose 1-diphosphate => GMP + Diphosphate | cytosol | 2.4.2.22, 2.4.2.7, 2.4.2.8 | WP_011570550.1 or WP_011570950.1 | -
Guanylate kinase (GMP:ATP) | ATP + GMP <=> ADP + GDP | cytosol | 2.7.4.8 | - | -
5'-nucleotidase (GMP) | GMP + H2O => Guanosine + Phosphate | cytosol | 3.1.3.5 | WP_011571526.1 or WP_011571946.1 or WP_048066895.1 | -
Adenine phosphoribosyltransferase | Adenine + 5-Phospho-alpha-D-ribose 1-diphosphate => AMP + Diphosphate | cytosol | 2.4.2.7, 2.4.2.8 | WP_011570950.1 | -
Uracil phosphoribosyltransferase | 5-Phospho-alpha-D-ribose 1-diphosphate + Uracil => Diphosphate + UMP | cytosol | 2.4.2.9 | WP_011570327.1 | -
5'-nucleotidase (UMP) | H2O + UMP => Phosphate + Uridine | cytosol | 3.1.3.5 | WP_011571526.1 or WP_011572275.1 or WP_048066895.1 | -
Nucleoside-diphosphate kinase (ATP:GDP) | ATP + GDP <=> ADP + GTP | cytosol | 2.7.4.6 | WP_011572100.1 | -
Nucleoside-diphosphate kinase (ATP:UDP) | ATP + UDP <=> ADP + UTP | cytosol | 2.7.4.6 | WP_011572100.1 | -
Nicotinate-nucleotide adenylyltransferase | ATP + H+ + Nicotinate D-ribonucleotide <=> Deamino-NAD+ + Diphosphate | cytosol | 2.7.7.1, 2.7.7.18 | - | -
5'-nucleotidase (dIMP) | DIMP C10H12N4O7P + H2O => Deoxyinosine + Phosphate | cytosol | - | WP_048066895.1 | -
5'-nucleotidase (CMP) | CMP + H2O => Cytidine + Phosphate | cytosol | 3.1.3.5, 3.1.3.91 | WP_011571526.1 or WP_048066895.1 | -
Cytidine deaminase | Cytidine + H2O + H+ => Ammonium + Uridine | cytosol | 3.5.4.5 | WP_011571873.1 | -
5'-nucleotidase (dAMP) | DAMP + H2O => Deoxyadenosine + Phosphate | cytosol | 3.1.3.5, 3.1.3.89 | WP_011571946.1 or WP_048066895.1 | -
5'-nucleotidase (AMP) | AMP + H2O => Adenosine + Phosphate | cytosol | 3.1.3.5 | WP_011571526.1 or WP_011571946.1 or WP_048066895.1 | -
Adenosine kinase | Adenosine + ATP => ADP + AMP + H+ | cytosol | 2.7.1.20, 2.7.1.74 | WP_020966579.1 | -
Nucleoside-triphosphatase (dITP) | DITP(4-) + H2O => DIDP; 2'-deoxyinosine-5'-diphosphate(3-) + H+ + Phosphate | cytosol | - | - | -
Nucleoside-triphosphatase (GTP) | GTP + H2O => GDP + H+ + Phosphate | cytosol | 3.6.1.15, 3.6.1.5, 3.6.5.1, 3.6.5.2, 3.6.5.3, 3.6.5.4, 3.6.5.5, 3.6.5.6 | WP_011570331.1 or WP_011571552.1 or WP_011572020.1 or WP_011572582.1 or WP_048066926.1 or (WP_011572579.1 and WP_011572582.1) | -
Nucleoside triphosphate pyrophosphorylase (gtp) | GTP + H2O => GMP + H+ + Diphosphate | cytosol | 3.6.1.-, 3.6.1.8, 3.6.1.9 | WP_011572671.1 | -
Pyruvate kinase(2) | H+ + Phosphoenolpyruvate + UDP => Pyruvate + UTP | cytosol | 2.7.1.40 | WP_011570853.1 | -
Pyruvate kinase(3) | GDP + H+ + Phosphoenolpyruvate => GTP + Pyruvate | cytosol | 2.7.1.40 | WP_011570853.1 | -
Ribonucleoside-diphosphate reductase (ADP) | ADP + Reduced thioredoxin => DADP + H2O + Oxidized thioredoxin | cytosol | 1.17.4.1 | WP_011570909.1 or WP_011571741.1 | -
Ribonucleoside-diphosphate reductase (ADP) (glutaredoxin) | ADP + Glutaredoxin (reduced) => DADP + Glutaredoxin (oxidized) + H2O | cytosol | - | WP_011570943.1 | -
Ribonucleoside-diphosphate reductase (GDP) | GDP + Reduced thioredoxin => DGDP + H2O + Oxidized thioredoxin | cytosol | 1.17.4.1 | WP_011570909.1 or WP_011571741.1 | -
Nucleoside-diphosphate kinase (ATP:dGDP) | ATP + DGDP <=> ADP + DGTP | cytosol | 2.7.4.6 | WP_011572100.1 | -
Nucleoside triphosphatase  dGTP | DGTP + H2O => DGDP + H+ + Phosphate | cytosol | 3.6.1.-, 3.6.1.15 | WP_048066926.1 | -
Nucleoside triphosphate pyrophosphorylase (dgtp) | DGTP + H2O => DGMP + H+ + Diphosphate | cytosol | 3.6.1.-, 3.6.1.19, 3.6.1.9 | WP_011572671.1 | -
5'-nucleotidase (dGMP) | DGMP + H2O => Deoxyguanosine + Phosphate | cytosol | 3.1.3.5, 3.1.3.89 | WP_011571946.1 or WP_048066895.1 | -
Ribonucleoside-diphosphate reductase (GDP) (glutaredoxin) | GDP + Glutaredoxin (reduced) => DGDP + Glutaredoxin (oxidized) + H2O | cytosol | - | WP_011570943.1 | -
Ribonucleoside-diphosphate reductase (UDP) | Reduced thioredoxin + UDP => DUDP + H2O + Oxidized thioredoxin | cytosol | 1.17.4.1 | WP_011570909.1 or WP_011571741.1 | -
Ribonucleoside-diphosphate reductase (UDP) (glutaredoxin) | Glutaredoxin (reduced) + UDP => DUDP + Glutaredoxin (oxidized) + H2O | cytosol | - | WP_011570943.1 | -

Genes: WP_048066895.1, WP_011572558.1, WP_020966579.1, WP_011571813.1, WP_011571296.1, WP_011572291.1, WP_011572369.1, WP_011572671.1, WP_011570950.1, WP_011571873.1, WP_011571987.1, WP_011570566.1, WP_011571740.1, WP_011572323.1, WP_011572351.1, WP_011571070.1, WP_011572568.1, WP_011570550.1, WP_011571214.1, WP_011571216.1, WP_231858905.1, WP_011572100.1, WP_011572275.1, WP_011571946.1, WP_011571526.1, WP_011570331.1, WP_011571552.1, WP_011572020.1, WP_011572582.1, WP_048066926.1, WP_011572579.1, WP_011570739.1, WP_011572220.1, WP_011570853.1, WP_011571874.1, WP_011570909.1, WP_011571741.1, WP_011570943.1, WP_011571693.1, WP_011570327.1, WP_011570394.1, WP_011572431.1